Pathway: Aminobenzoate degradation - Pseudoalteromonas sp. LC2018020214
KEGG pathway pslc00627
Organism: Pseudoalteromonas sp. LC2018020214 (Prokaryotes > Bacteria > other Gammaproteobacteria > Pseudoalteromonas)
Derived from the reference map by orthology, which does not show that the pathway is active here.
Class: Metabolism > Xenobiotics biodegradation and metabolism

Reactions
- Phenol => 4-Hydroxybenzoate. 4-Hydroxybenzoate <=> Phenol + CO2 (R01238, EC 4.1.1.61). Catalysed by flavin prenyltransferase: JG479_12555.
- Benzamide => Benzoate. Benzamide + H2O <=> Benzoate + Ammonia (R05590, EC 3.5.1.4). Catalysed by amidase: JG479_17550, JG479_18840.
